5-aminoimidazole ribonucleotide biosynthesis II in Streptococcus gordonii str. Challis substr. CH1
Subsystem of Generated by homology with MetaCyc database (JunGeng/Microbiota-D3), a genome-scale metabolic model of Streptococcus gordonii str. Challis substr. CH1. It holds 3 reactions and 3 genes.

- 5-phospho-beta-D-ribosylamine + ATP + glycine → N1-(5-phospho-beta-D-ribosyl)glycinamide + ADP + H+ + phosphate in the system. phosphoribosylaminemdashglycine ligase;phosphoribosylglycinamidine synthetase;phosphoribosylglycinamide ligase (EC 6.3.4.13), encoded by WP_012131055.1.
- 2-(formamido)-N1-(5-phospho-beta-D-ribosyl)acetamidine + ATP → 5-amino-1-(5-phospho-beta-D-ribosyl)imidazole + ADP + H+ + phosphate in the system. phosphoribosylformylglycinamidine cyclo-ligase;phosphoribosylformylglycinamide cyclo-ligase;phosphoribosylaminoimidazole synthetase (EC 6.3.3.1), encoded by WP_011999589.1.
- 5-phospho-beta-D-ribosylamine + L-glutamate + diphosphate ⇌ L-glutamine + 5-phospho-alpha-D-ribose 1-diphosphate + H2O in the system. amidophosphoribosyltransferase;phosphoribosylpyrophosphate amidotransferase (EC 2.4.2.14), encoded by WP_011999588.1.

Genes: WP_012131055.1, WP_011999589.1, WP_011999588.1